Cardiolipin Biosynthesis CL(14:0/14:0/14:0/18:0) (SMP0007212, PW008070)

Organism: Saccharomyces cerevisiae
Category: Metabolite Pathway / Metabolic

Summary
The biosynthesis of cardiolipin (CL) begins in the endoplasmic reticulum. Glycerone phosphate interacts with an NADPH resulting in the release of NADP and glycerol 3-phosphate. Glycerol 3-phosphate reacts with glycerol-3-phosphate O-acyltransferase resulting in the release of 1-acyl-sn-glycerol 3-phosphate (lysophosphatidic acid or LysoPA). The resulting compound reacts with an acyl-CoA via lysophosphatidate acyltransferase, resulting in the release of a phosphatidic acid (PA or 1,2-diacyl-sn-glycerol 3-phosphate). Phosphatidic acid is transported to the mitochondrial outer membrane. Once in, it gets transported into the mitochondrial inner membrane. The phosphatidic acid reacts with cytidine triphosphate through a phosphatidate cytidyltransferase resulting in the release of a CDP-diacylglycerol (CDP-DG). The resulting compound reacts with a glycerol 3-phosphate through a CDP-diacylglycerol-glycerol-3-phosphate 3-phosphatidyltransferase resulting in the release of cytidine monophosphate and phosphatidylglycerophosphate (PGP). PGP reacts with phosphatidylglycerophosphatase GEP4 resulting in the release of phosphatidylglycerol (PG). PG reacts with a CDP-DG through a cardiolipin synthase resulting in the release of CL and cytidine monophosphate. Cardiolipin remodelling begins with the removal of an acyl chain to form 1-monolysocardiolipin (1-MLCL) via the lipase Cld1p. This is followed by the enzyme Taz1p transferring an acyl chain from a phospholipid (e.g. phosphatidylcholine) to reform cardiolipin.

Proteins
Glycerol-3-phosphate O-acyltransferase 2 (GPT2, P36148); Glycerol-3-phosphate O-acyltransferase 1 (SCT1, P32784); acyl-CoA:lyso-phospholipid acyltransferase (ALE1, Q08548); Probable 1-acyl-sn-glycerol-3-phosphate acyltransferase (SLC1, P33333); Lipase 4 (TGL4, P36165); Lysophosphatidic acid:oleoyl-CoA acyltransferase 1 (LOA1, Q06508); Lipase 5 (TGL5, Q12043); CDP-diacylglycerol--glycerol-3-phosphate 3-phosphatidyltransferase (PGS1, P25578); Phosphatidate cytidylyltransferase, mitochondrial (TAM41, P53230); Phosphatidylglycerophosphatase GEP4, mitochondrial (GEP4, P38812); Protein UPS1, mitochondrial (UPS1, Q05776); Mitochondrial distribution and morphology protein 34 (MDM34, P53083); Phosphatidate cytidylyltransferase (CDS1, P38221); Mitochondrial distribution and morphology protein 35 (MDM35, O60200); Maintenance of mitochondrial morphology protein 1 (MMM1, P41800); Mitochondrial distribution and morphology protein 10 (MDM10, P18409); Mitochondrial distribution and morphology protein 12 (MDM12, Q92328); Cardiolipin synthase (CMP-forming) (CRD1, Q07560); lipase Cldp1 (CENPK1137D_3078, N1P9W4); transacylase Taz1p (CENPK1137D_1833, N1NWI7)

Metabolites
(2E)-Hexadecenoyl-CoA; 1-MLCL(0:0/14:0/14:0/18:0); 1-palmitoylglycerol 3-phosphate; 2-MLCL(14:0/14:0/18:0/0:0); CDP-DG(14:0/14:0); CDP-DG(14:0/18:0); CL(14:0/14:0/14:0/18:0); Coenzyme A; Cytidine monophosphate; Cytidine triphosphate; Glycerol 3-phosphate; Glycerone phosphate; Hydrogen Ion; NADP; NADPH; PA(14:0/14:0); PG(14:0/14:0); PGP(14:0/14:0); Palmityl-CoA; Phosphate; Pyrophosphate; Water

Reactions and transport
1. Hydrogen Ion + Glycerone phosphate + NADPH => NADP + Glycerol 3-phosphate
2. (2E)-Hexadecenoyl-CoA + Glycerol 3-phosphate => Coenzyme A + 1-palmitoylglycerol 3-phosphate; catalysed by Glycerol-3-phosphate O-acyltransferase (GPT2, SCT1)
3. Palmityl-CoA + 1-palmitoylglycerol 3-phosphate => Coenzyme A + PA(14:0/14:0); catalysed by oleoyl-CoA: lysophosphatidate acyltransferase (LOA1, ALE1, TGL4, SLC1, TGL5)
4. Transport: PA(14:0/14:0) [Mitochondrial Outer Membrane] => PA(14:0/14:0) [Inner Membrane]; transporter: Ups1/Mdm35p heterodimer (UPS1, MDM35)
5. Transport: PA(14:0/14:0) [Endoplasmic Reticulum] => PA(14:0/14:0) [Mitochondrial Outer Membrane]; transporter: ERMES COMPLEX (MMM1, MDM12, MDM10, MDM34)
6. PA(14:0/14:0) + Cytidine triphosphate + Hydrogen Ion => CDP-DG(14:0/14:0) + Pyrophosphate; catalysed by Phosphatidate cytidylyltransferase (CDS1, TAM41); EC 2.7.7.41
7. CDP-DG(14:0/14:0) + Glycerol 3-phosphate => Cytidine monophosphate + Hydrogen Ion + PGP(14:0/14:0); catalysed by CDP-diacylglycerol--glycerol-3-phosphate 3-phosphatidyltransferase (PGS1); EC 2.7.8.5
8. Water + PGP(14:0/14:0) => PG(14:0/14:0) + Phosphate; catalysed by Phosphatidylglycerophosphatase GEP4, mitochondrial (GEP4); EC 3.1.3.27
9. CDP-DG(14:0/18:0) + PG(14:0/14:0) => Cytidine monophosphate + Hydrogen Ion + CL(14:0/14:0/14:0/18:0); catalysed by Cardiolipin synthase (CMP-forming) (CRD1); EC 2.7.8.41
10. CL(14:0/14:0/14:0/18:0) => CL(14:0/14:0/14:0/18:0) (the change is not specified)
11. CL(14:0/14:0/14:0/18:0) => 1-MLCL(0:0/14:0/14:0/18:0); catalysed by lipase Cldp1 (CENPK1137D_3078)
12. 1-MLCL(0:0/14:0/14:0/18:0) => 2-MLCL(14:0/14:0/18:0/0:0)
13. 2-MLCL(14:0/14:0/18:0/0:0) => 2-MLCL(14:0/14:0/18:0/0:0) (the change is not specified)
14. 2-MLCL(14:0/14:0/18:0/0:0) => CL(14:0/14:0/14:0/18:0); catalysed by transacylase Taz1p (CENPK1137D_1833)

References
PMID 8196651, PMID 7961476, PMID 15210723, PMID 7476212, PMID 8789261, PMID 9169874, PMID 11544256, PMID 8196765, PMID 24374639, PMID 7608137, PMID 1332308, PMID 8972579, PMID 8203164